A KEGG organism pathway
Organism: Pseudomonas ogarae F113 (Prokaryotes > Bacteria > other Gammaproteobacteria > Pseudomonas)
Derived from the reference map by orthology, which does not show that the pathway is active here.

## Reaction sequence 1
1. Uracil <=> 5,6-Dihydrouracil. 5,6-Dihydrouracil + NAD+ <=> Uracil + NADH + H+ (R00977, EC 1.3.1.1). Catalysed by dihydropyrimidine dehydrogenase (NAD+) subunit PreT: PSF113_2359; dihydropyrimidine dehydrogenase (NAD+) subunit PreA: PSF113_2358.
2. 5,6-Dihydrouracil <=> 3-Ureidopropionate. 5,6-Dihydrouracil + H2O <=> 3-Ureidopropionate (R02269, EC 3.5.2.2). Catalysed by dihydropyrimidinase: dht (PSF113_2360).
3. 3-Ureidopropionate => beta-Alanine. 3-Ureidopropionate + H2O <=> beta-Alanine + CO2 + Ammonia (R00905, EC 3.5.1.6). Catalysed by beta-ureidopropionase / N-carbamoyl-L-amino-acid hydrolase: PSF113_2362.
4. New starting compound: Thymine <=> (R)-5,6-Dihydrothymine. (R)-5,6-Dihydrothymine + NAD+ <=> Thymine + NADH + H+ (R11026, EC 1.3.1.1). Catalysed by dihydropyrimidine dehydrogenase (NAD+) subunit PreT: PSF113_2359; dihydropyrimidine dehydrogenase (NAD+) subunit PreA: PSF113_2358.
5. (R)-5,6-Dihydrothymine <=> (R)-3-Ureidoisobutyrate. (R)-5,6-Dihydrothymine + H2O <=> (R)-3-Ureidoisobutyrate (R03055, EC 3.5.2.2). Catalysed by dihydropyrimidinase: dht.
6. (R)-3-Ureidoisobutyrate => (R)-3-Amino-2-methylpropanoate. (R)-3-Ureidoisobutyrate + H2O <=> (R)-3-Amino-2-methylpropanoate + CO2 + Ammonia (R04666, EC 3.5.1.6). Catalysed by beta-ureidopropionase / N-carbamoyl-L-amino-acid hydrolase: PSF113_2362.

## Reaction sequence 2
1. UDP => dUDP. dUDP + Thioredoxin disulfide + H2O <=> Thioredoxin + UDP (R02018, EC 1.17.4.1). Catalysed by ribonucleoside-diphosphate reductase alpha chain: nrdA (PSF113_4450); ribonucleoside-diphosphate reductase beta chain: nrdB (PSF113_4498).
2. dUDP <=> dUTP. ATP + dUDP <=> ADP + dUTP (R02331, EC 2.7.4.6). Catalysed by nucleoside-diphosphate kinase: PSF113_1019.
3. dUTP => dUMP. dUTP + H2O <=> dUMP + Diphosphate (R02100, EC 3.6.1.23). Catalysed by dUTP diphosphatase: dut (PSF113_5761).
4. dUMP => dTMP. dUMP + 5,10-Methylenetetrahydrofolate <=> Dihydrofolate + dTMP (R02101, EC 2.1.1.45). Catalysed by thymidylate synthase: thyA (PSF113_0243).
5. dTMP => dTDP. ATP + dTMP <=> ADP + dTDP (R02094, EC 2.7.4.9). Catalysed by dTMP kinase: PSF113_4142.
6. dTDP <=> dTTP. ATP + dTDP <=> ADP + dTTP (R02093, EC 2.7.4.6). Catalysed by nucleoside-diphosphate kinase: PSF113_1019.

## Reaction sequence 3
1. UMP <=> UDP. ATP + UMP <=> ADP + UDP (R00158, EC 2.7.4.22). Catalysed by uridylate kinase: pyrH (PSF113_1135).
2. UDP <=> UTP. ATP + UDP <=> ADP + UTP (R00156, EC 2.7.4.6). Catalysed by nucleoside-diphosphate kinase: PSF113_1019.
3. UTP => CTP. ATP + UTP + Ammonia <=> ADP + Orthophosphate + CTP (R00571, EC 6.3.4.2). Catalysed by CTP synthase: pyrG (PSF113_1151). Alternatively: ATP + UTP + L-Glutamine + H2O <=> ADP + Orthophosphate + CTP + L-Glutamate (R00573, EC 6.3.4.2). Catalysed by CTP synthase: pyrG.
4. CTP <=> CDP. ATP + CDP <=> ADP + CTP (R00570, EC 2.7.4.6). Catalysed by nucleoside-diphosphate kinase: PSF113_1019.

## Reaction sequence 4
1. ADP => dADP. dADP + Thioredoxin disulfide + H2O <=> Thioredoxin + ADP (R02017, EC 1.17.4.1). Catalysed by ribonucleoside-diphosphate reductase alpha chain: nrdA; ribonucleoside-diphosphate reductase beta chain: nrdB.
2. dADP => dATP. ATP + dADP <=> ADP + dATP (R01137, EC 2.7.4.6). Catalysed by nucleoside-diphosphate kinase: PSF113_1019.
3. New starting compound: GDP => dGDP. dGDP + Thioredoxin disulfide + H2O <=> GDP + Thioredoxin (R02019, EC 1.17.4.1). Catalysed by ribonucleoside-diphosphate reductase alpha chain: nrdA; ribonucleoside-diphosphate reductase beta chain: nrdB.
4. dGDP => dGTP. ATP + dGDP <=> ADP + dGTP (R01857, EC 2.7.4.6). Catalysed by nucleoside-diphosphate kinase: PSF113_1019.
5. New starting compound: CDP => dCDP. dCDP + Thioredoxin disulfide + H2O <=> Thioredoxin + CDP (R02024, EC 1.17.4.1). Catalysed by ribonucleoside-diphosphate reductase alpha chain: nrdA; ribonucleoside-diphosphate reductase beta chain: nrdB.
6. dCDP <=> dCTP. ATP + dCDP <=> ADP + dCTP (R02326, EC 2.7.4.6). Catalysed by nucleoside-diphosphate kinase: PSF113_1019.
7. New starting compound: UDP => dUDP. Reaction R02018 (nrdA, nrdB), as in step 1 of reaction sequence 2.
8. dUDP <=> dUTP. Reaction R02331 (PSF113_1019), as in step 2 of reaction sequence 2.

## Reaction sequence 5
1. L-Glutamine => Carbamoyl phosphate. 2 ATP + L-Glutamine + HCO3- + H2O <=> 2 ADP + Orthophosphate + L-Glutamate + Carbamoyl phosphate (R00575, EC 6.3.5.5). Catalysed by carbamoyl-phosphate synthase large subunit: carB (PSF113_0857); carbamoyl-phosphate synthase small subunit: carA (PSF113_0856).
2. Carbamoyl phosphate => N-Carbamoyl-L-aspartate. Carbamoyl phosphate + L-Aspartate <=> Orthophosphate + N-Carbamoyl-L-aspartate (R01397, EC 2.1.3.2). Catalysed by aspartate carbamoyltransferase catalytic subunit: pyrB (PSF113_5535).
3. N-Carbamoyl-L-aspartate <=> (S)-Dihydroorotate. (S)-Dihydroorotate + H2O <=> N-Carbamoyl-L-aspartate (R01993, EC 3.5.2.3). Catalysed by dihydroorotase: pyrC (PSF113_4565), pyrC2 (PSF113_5536).
4. (S)-Dihydroorotate <=> Orotate. (S)-Dihydroorotate + Quinone <=> Orotate + Hydroquinone (R01868, EC 1.3.5.2). Catalysed by dihydroorotate dehydrogenase: pyrD (PSF113_4040).
5. Orotate + 5-Phospho-alpha-D-ribose 1-diphosphate <=> Orotidine 5'-phosphate. Orotidine 5'-phosphate + Diphosphate <=> Orotate + 5-Phospho-alpha-D-ribose 1-diphosphate (R01870, EC 2.4.2.10). Catalysed by orotate phosphoribosyltransferase: pyrE (PSF113_5764).
6. Orotidine 5'-phosphate => UMP. Orotidine 5'-phosphate <=> UMP + CO2 (R00965, EC 4.1.1.23). Catalysed by orotidine-5'-phosphate decarboxylase: pyrF (PSF113_4209).

## Further reactions
  Uracil => (Z)-3-Ureidoacrylate peracid. Uracil + Reduced FMN + Oxygen <=> (Z)-3-Ureidoacrylate peracid + FMN (R09936, EC 1.14.99.46). Catalysed by flavin reductase: PSF113_3451.
  3-Oxopropanoate => 3-Hydroxypropanoate. 3-Hydroxypropanoate + NADP+ <=> 3-Oxopropanoate + NADPH + H+ (R09289, EC 1.1.1.-). Catalysed by 3-hydroxy acid dehydrogenase / malonic semialdehyde reductase: PSF113_0598.
  Uracil => UMP. UMP + Diphosphate <=> Uracil + 5-Phospho-alpha-D-ribose 1-diphosphate (R00966, EC 2.4.2.9). Catalysed by uracil phosphoribosyltransferase: upp (PSF113_4912); pyrimidine operon attenuation protein / uracil phosphoribosyltransferase: pyrR (PSF113_5534).
  UMP => Uridine. UMP + H2O <=> Uridine + Orthophosphate (R00963, EC 3.1.3.5). Catalysed by 5'-nucleotidase: PSF113_1690; 5'/3'-nucleotidase: surE (PSF113_1161).
  UMP => Uracil. UMP + H2O <=> Uracil + D-Ribose 5-phosphate (R12955, EC 3.2.2.10). Catalysed by pyrimidine/purine-5'-nucleotide nucleosidase: PSF113_2295.
  Uridine <=> Uracil. Uridine + Orthophosphate <=> Uracil + alpha-D-Ribose 1-phosphate (R01876, EC 2.4.2.2). Catalysed by purine/pyrimidine-nucleoside phosphorylase: PSF113_1740.
  dUMP => dUDP. ATP + dUMP <=> ADP + dUDP (R02098, EC 2.7.4.9). Catalysed by dTMP kinase: PSF113_4142.
  dUMP => Deoxyuridine. dUMP + H2O <=> Deoxyuridine + Orthophosphate (R02102, EC 3.1.3.5, 3.1.3.89). Catalysed by 5'-nucleotidase: PSF113_1690; 5'/3'-nucleotidase: surE; 5'-nucleotidase: PSF113_4324.
  dTMP => Thymidine. dTMP + H2O <=> Thymidine + Orthophosphate (R01569, EC 3.1.3.5, 3.1.3.89). Catalysed by 5'-nucleotidase: PSF113_1690; 5'/3'-nucleotidase: surE; 5'-nucleotidase: PSF113_4324.
  dTMP => Thymine. dTMP + H2O <=> Thymine + 2-Deoxy-D-ribose 1-phosphate (R12956, EC 3.2.2.10). Catalysed by pyrimidine/purine-5'-nucleotide nucleosidase: PSF113_2295.
  Thymidine <=> Thymine + 2-Deoxy-D-ribose 1-phosphate. Thymidine + Orthophosphate <=> Thymine + 2-Deoxy-D-ribose 1-phosphate (R01570, EC 2.4.2.2). Catalysed by purine/pyrimidine-nucleoside phosphorylase: PSF113_1740.
  dTTP => dTMP. dTTP + H2O <=> dTMP + Diphosphate (R11323, EC 3.6.1.9, 3.6.1.-). Catalysed by nucleoside triphosphate diphosphatase: mazG (PSF113_4424); nucleoside triphosphate pyrophosphatase: maf (PSF113_0926).
  UTP => UMP. UTP + H2O <=> UMP + Diphosphate (R00662, EC 3.6.1.9, 3.6.1.-). Catalysed by nucleoside triphosphate diphosphatase: mazG; nucleoside triphosphate pyrophosphatase: maf; UTP pyrophosphatase: PSF113_5477.
  UTP => dUTP. UTP + Formate <=> dUTP + CO2 + H2O (R11635, EC 1.1.98.6). Catalysed by ribonucleoside-triphosphate reductase (formate): PSF113_3785.
  CTP => CMP. CTP + H2O <=> CMP + Diphosphate (R00515, EC 3.6.1.9, 3.6.1.-). Catalysed by nucleoside triphosphate diphosphatase: mazG; nucleoside triphosphate pyrophosphatase: maf.
  CMP => Cytosine. CMP + H2O <=> Cytosine + D-Ribose 5-phosphate (R00510, EC 3.2.2.10). Catalysed by pyrimidine/purine-5'-nucleotide nucleosidase: PSF113_2295.
  Cytosine => Uracil. Cytosine + H2O <=> Uracil + Ammonia (R00974, EC 3.5.4.1). Catalysed by cytosine/creatinine deaminase: PSF113_1872.
  Cytosine <=> Cytidine. Cytidine + Orthophosphate <=> Cytosine + alpha-D-Ribose 1-phosphate (R02296, EC 2.4.2.2). Catalysed by purine/pyrimidine-nucleoside phosphorylase: PSF113_1740.
  CMP => Cytidine. CMP + H2O <=> Cytidine + Orthophosphate (R00511, EC 3.1.3.5). Catalysed by 5'-nucleotidase: PSF113_1690; 5'/3'-nucleotidase: surE.
  CMP <=> CDP. ATP + CMP <=> ADP + CDP (R00512, EC 2.7.4.25). Catalysed by CMP/dCMP kinase: PSF113_1641.
  dCMP => Deoxycytidine. dCMP + H2O <=> Deoxycytidine + Orthophosphate (R01664, EC 3.1.3.5, 3.1.3.89). Catalysed by 5'-nucleotidase: PSF113_1690; 5'/3'-nucleotidase: surE; 5'-nucleotidase: PSF113_4324.
  dCMP <=> dCDP. ATP + dCMP <=> ADP + dCDP (R01665, EC 2.7.4.25). Catalysed by CMP/dCMP kinase: PSF113_1641.
  2'-Deoxy-5-hydroxymethylcytidine-5'-diphosphate => 2'-Deoxy-5-hydroxymethylcytidine-5'-triphosphate. 2'-Deoxy-5-hydroxymethylcytidine-5'-diphosphate + ATP <=> 2'-Deoxy-5-hydroxymethylcytidine-5'-triphosphate + ADP (R00139, EC 2.7.4.6). Catalysed by nucleoside-diphosphate kinase: PSF113_1019.
  dCTP => dUTP. dCTP + H2O <=> dUTP + Ammonia (R02325, EC 3.5.4.13). Catalysed by dCTP deaminase: PSF113_1219.
  CTP => dCTP. CTP + Formate <=> dCTP + CO2 + H2O (R11636, EC 1.1.98.6). Catalysed by ribonucleoside-triphosphate reductase (formate): PSF113_3785.
  5-Methylcytosine => Thymine. 5-Methylcytosine + H2O <=> Thymine + Ammonia (R01411, EC 3.5.4.1). Catalysed by cytosine/creatinine deaminase: PSF113_1872.
  3'-UMP => Uridine. 3'-UMP + H2O <=> Uridine + Orthophosphate (R01877, EC 3.1.3.6). Catalysed by 5'/3'-nucleotidase: surE.
  3'-CMP => Cytidine. 3'-CMP + H2O <=> Cytidine + Orthophosphate (R02370, EC 3.1.3.6). Catalysed by 5'/3'-nucleotidase: surE.

## Compounds on the reference map, across all species
UDP; DNA; RNA; CMP; CTP; L-Glutamine; UTP; Urea; beta-Alanine; UMP; Uracil; CDP; 5-Phospho-alpha-D-ribose 1-diphosphate; Carbamoyl phosphate; Thymine; Thymidine; 3-Oxopropanoate; dCMP; Orotate; Uridine; (S)-Dihydroorotate; dTDP; dTMP; dUMP; Cytosine; Malonate; 5,6-Dihydrouracil; N-Carbamoyl-L-aspartate; dCTP; dTTP; dUTP; Cytidine; Deoxyuridine; 2-Deoxy-D-ribose 1-phosphate; dCDP; Barbiturate; Deoxycytidine; 3',5'-Cyclic CMP; 3-Hydroxypropanoate; Orotidine 5'-phosphate; Pseudouridine 5'-phosphate; (R)-3-Amino-2-methylpropanoate; dUDP; 3'-UMP; Carbamate; Pseudouridine; Methylmalonate; 2',3'-Cyclic CMP; 2',3'-Cyclic UMP; 5-Methylcytosine; 3-Ureidopropionate; 5-Hydroxymethyldeoxycytidylate; 5-Methylbarbiturate; 3'-CMP; P1,P4-Bis(5'-uridyl) tetraphosphate; 2'-Deoxy-5-hydroxymethylcytidine-5'-diphosphate; 2'-Deoxy-5-hydroxymethylcytidine-5'-triphosphate; 3-Oxo-3-ureidopropanoate; (Z)-3-Ureidoacrylate peracid; (Z)-3-Peroxyaminoacrylate; Aminoacrylate; Ureidoacrylate; 3-Oxo-3-ureidoisobutyrate; (R)-5,6-Dihydrothymine; (R)-3-Ureidoisobutyrate; 3',5'-Cyclic UMP

The pathway described above: Pyrimidine metabolism - Pseudomonas ogarae F113
KEGG pathway pfe00240
Class: Metabolism > Nucleotide metabolism

## Modules complete in this genome
  Pyrimidine degradation, uracil => beta-alanine, thymine => 3-aminoisobutanoate (M00046)
  Pyrimidine ribonucleotide biosynthesis, UMP => UDP/UTP,CDP/CTP (M00052)
  Deoxyribonucleotide biosynthesis, ADP/GDP/CDP/UDP => dATP/dGTP/dCTP/dUTP (M00053)
  Pyrimidine deoxyribonucleotide biosynthesis, UDP => dTTP (M00938)

## Related pathways
  Pentose phosphate pathway; Arginine biosynthesis; Alanine, aspartate and glutamate metabolism; Valine, leucine and isoleucine degradation; beta-Alanine metabolism
